Valine, leucine and isoleucine degradation in an organism or community that the file does not name
Subsystem of SRR9205619.asm1 (Gibbons-Lab/2021_microbiome_course_data), a genome-scale metabolic model of an organism or community that the file does not name. It holds 10 reactions and 13 genes.
The model file names no subsystems; reactions are grouped by the subsystem or pathway that their identifiers have in BiGG, VMH, KEGG or MetaCyc, so a group may be only a fragment of its pathway.

- 2-Methylprop-2-enoyl-CoA + H2O -> (S)-3-Hydroxyisobutyryl-CoA in the cytosol. 3-hydroxyacyl-CoA dehydratase (3-hydroxyisobutyryl-CoA) (mitochondria) (EC 4.2.1.17), encoded by k141_2362_2.
- Trans-2-Methylbut-2-enoyl-CoA + H2O -> (S)-3-Hydroxy-2-methylbutyryl-CoA in the cytosol. 2 Methylprop 2 enoyl CoA  2 Methylbut 2 enoyl CoA (EC 4.2.1.17), encoded by k141_2362_2.
- (S)-3-Hydroxy-2-methylbutyryl-CoA + NAD+ <-> 2-Methyl-3-acetoacetyl-CoA + H+ + NADH in the cytosol. 3 hydroxyacyl CoA dehydrogenase  2 Methylacetoacetyl CoA (EC 1.1.1.178, 1.1.1.35), encoded by k141_1218_4 or k141_1754_59.
- 2-Methyl-3-acetoacetyl-CoA + CoA -> Acetyl-CoA + Propanoyl-CoA in the cytosol. 2-Methylacetyl-CoA thiolase (EC 2.3.1.16, 2.3.1.9), encoded by k141_2028_1 or k141_794_2 or k141_852_2.
- 3-Methylbut-2-enoyl-CoA + ATP + Bicarbonate -> 3-Methylglutaconyl-CoA + ADP + H+ + Phosphate in the cytosol. Methylcrotonoyl-CoA carboxylase (EC 6.4.1.4), encoded by k141_1374_1.
- 3-Methylglutaconyl-CoA + H2O <-> Hydroxymethylglutaryl CoA in the cytosol. Methylglutaconyl-CoA hydratase (EC 4.2.1.18), no gene assigned.
- 3-Methylbut-2-enoyl-CoA + ATP + Bicarbonate -> 3-Methylglutaconyl-CoA + ADP + Phosphate + H+ in the cytosol. MCTC_1, encoded by k141_221_1.
- 4-Methyl-2-oxopentanoate + CoA + NAD+ <-> CO2 + Isovaleryl-CoA + NADH in the cytosol. 2-oxoisovalerate dehydrogenase (acylating; 4-methyl-2-oxopentaoate) (EC 1.2.1.25), encoded by (k141_113_1 and k141_556_2) or (k141_2606_171 and k141_279_1) or (k141_2606_171 and k141_556_2) or (k141_556_1 and k141_556_2).
- 3-Methyl-2-oxobutanoate + CoA + NAD+ -> CO2 + Isobutyryl-CoA + NADH in the cytosol. 2-oxoisovalerate dehydrogenase (acylating; 3-methyl-2-oxobutanoate) (EC 1.2.1.25), encoded by (k141_113_1 and k141_556_2) or (k141_2606_171 and k141_279_1) or (k141_2606_171 and k141_556_2) or (k141_556_1 and k141_556_2).
- (S)-3-Methyl-2-oxopentanoate + CoA + NAD+ -> 2-Methylbutanoyl-CoA + CO2 + NADH in the cytosol. 2-oxoisovalerate dehydrogenase (acylating; 3-methyl-2-oxopentanoate) (EC 1.2.1.25), encoded by (k141_113_1 and k141_556_2) or (k141_2606_171 and k141_279_1) or (k141_2606_171 and k141_556_2) or (k141_556_1 and k141_556_2).